Metabolic pathways - Chlamydia trachomatis F/SWFPminus (part 3 of 3)
KEGG pathway ctfw01100
Organism: Chlamydia trachomatis F/SWFPminus (Prokaryotes > Bacteria > Chlamydiota > Chlamydia)
The steps and any description are KEGG's general ones. This genome's genes are matched to them by orthology.

Further reactions:
  (2R)-3-Sulfolactate <=> 3-Sulfopyruvate. (2R)-3-Sulfolactate + NAD+ <=> 3-Sulfopyruvate + NADH + H+ (R07136, EC 1.1.1.37). Catalysed by malate dehydrogenase: mdhC.
  L-Tyrosine <=> 3-(4-Hydroxyphenyl)pyruvate. L-Tyrosine + 2-Oxoglutarate <=> 3-(4-Hydroxyphenyl)pyruvate + L-Glutamate (R00734, EC 2.6.1.1). Catalysed by aspartate aminotransferase: aspC.
  Dephospho-CoA <=> CoA. ATP + Dephospho-CoA <=> ADP + CoA (R00130, EC 2.7.1.24). Catalysed by dephospho-CoA kinase: SWFP_5331.
  N-Acetyl-alpha-D-galactosamine 1-phosphate <=> UDP-N-acetyl-D-galactosamine. UTP + N-Acetyl-alpha-D-galactosamine 1-phosphate <=> Diphosphate + UDP-N-acetyl-D-galactosamine (R10183, EC 2.7.7.83). Catalysed by UDP-N-acetylglucosamine/UDP-N-acetylgalactosamine diphosphorylase: SWFP_7801.
  L-Arginine <=> Agmatine. L-Arginine <=> Agmatine + CO2 (R00566, EC 4.1.1.19). Catalysed by arginine decarboxylase: SWFP_4011.
  Sulfite <=> Hydrogen sulfide. Hydrogen sulfide + 3 NADP+ + 3 H2O <=> Sulfite + 3 NADPH + 3 H+ (R00858, EC 1.8.1.2). Catalysed by sulfite reductase (NADPH) flavoprotein alpha-component: SWFP_4691.
  Dihydrolipoylprotein <=> Lipoylprotein. Dihydrolipoylprotein + NAD+ <=> Lipoylprotein + NADH + H+ (R03815, EC 1.8.1.4). Catalysed by dihydrolipoyl dehydrogenase: lpdA.
  Phenylpyruvate <=> L-Phenylalanine. L-Phenylalanine + 2-Oxoglutarate <=> Phenylpyruvate + L-Glutamate (R00694, EC 2.6.1.1). Catalysed by aspartate aminotransferase: aspC.
  Starch <=> D-Glucose 1-phosphate. Starch + Orthophosphate <=> Amylose + D-Glucose 1-phosphate (R02111, EC 2.4.1.1). Catalysed by glycogen phosphorylase: glgP (SWFP_2651); 4-alpha-glucanotransferase: malQ (SWFP_0931).
  2-Oxoadipate <=> Glutaryl-CoA. 2-Oxoadipate + CoA + NAD+ <=> Glutaryl-CoA + CO2 + NADH + H+ (R01933, EC 1.2.1.-). Catalysed by dihydrolipoyl dehydrogenase: lpdA; 2-oxoglutarate dehydrogenase E2 component (dihydrolipoamide succinyltransferase): sucB, sucB_1.
  Malonyl-[acyl-carrier protein] + Hexadecanoyl-[acp] <=> 3-Oxostearoyl-[acp]. Hexadecanoyl-[acp] + Malonyl-[acyl-carrier protein] <=> 3-Oxostearoyl-[acp] + Acyl-carrier protein + CO2 (R07762, EC 2.3.1.179). Catalysed by 3-oxoacyl-[acyl-carrier-protein] synthase II: fabF.
  3-Oxostearoyl-[acp] <=> (3R)-3-Hydroxyoctadecanoyl-[acyl-carrier protein]. 3-Oxostearoyl-[acp] + NADPH + H+ <=> (3R)-3-Hydroxyoctadecanoyl-[acyl-carrier protein] + NADP+ (R07763, EC 1.1.1.100). Catalysed by 3-oxoacyl-[acyl-carrier protein] reductase: fabG.
  (3R)-3-Hydroxyoctadecanoyl-[acyl-carrier protein] <=> (2E)-Octadecenoyl-[acp]. (3R)-3-Hydroxyoctadecanoyl-[acyl-carrier protein] <=> (2E)-Octadecenoyl-[acp] + H2O (R07764, EC 2.3.1.-, 4.2.1.-). Catalysed by 3-hydroxyacyl-[acyl-carrier-protein] dehydratase: fabZ.
  (2E)-Octadecenoyl-[acp] <=> Octadecanoyl-[acyl-carrier protein]. (2E)-Octadecenoyl-[acp] + NADH + H+ <=> Octadecanoyl-[acyl-carrier protein] + NAD+ (R07765, EC 1.3.1.9). Catalysed by enoyl-[acyl-carrier protein] reductase I: fabI.
  Octanoic acid <=> [Lipoyl-carrier protein E2]-N6-octanoyl-L-lysine. ATP + Octanoic acid + Lipoyl-carrier protein E2 <=> [Lipoyl-carrier protein E2]-N6-octanoyl-L-lysine + AMP + Diphosphate (R12429, EC 6.3.1.20). Catalysed by lipoate---protein ligase: lplA (SWFP_3041), lplA_1 (SWFP_5431).
  CoA <=> Acyl-carrier protein. CoA + Apo-[acyl-carrier protein] <=> Adenosine 3',5'-bisphosphate + Acyl-carrier protein (R01625, EC 2.7.8.7). Catalysed by holo-[acyl-carrier protein] synthase: acpS (SWFP_1061).
  (4R)-4-Hydroxy-2-oxoglutarate <=> L-erythro-4-Hydroxyglutamate. L-erythro-4-Hydroxyglutamate + 2-Oxoglutarate <=> (4R)-4-Hydroxy-2-oxoglutarate + L-Glutamate (R05052, EC 2.6.1.1). Catalysed by aspartate aminotransferase: aspC.
  alpha-D-Ribose 1,2-cyclic phosphate 5-phosphate <=> D-Ribose 1,5-bisphosphate. alpha-D-Ribose 1,2-cyclic phosphate 5-phosphate + H2O <=> D-Ribose 1,5-bisphosphate (R10205, EC 3.1.4.55). Catalysed by phosphoribosyl 1,2-cyclic phosphate phosphodiesterase: phnP (SWFP_4081).
  Pyruvate <=> Acetyl-CoA. Pyruvate + CoA + NAD+ <=> Acetyl-CoA + CO2 + NADH + H+ (R00209, EC 1.2.1.104). Catalysed by pyruvate dehydrogenase E1 component subunit alpha: pdhA (SWFP_2621); pyruvate dehydrogenase E1 component subunit beta: pdhB (SWFP_2631); dihydrolipoyl dehydrogenase: lpdA; pyruvate dehydrogenase E2 component (dihydrolipoyllysine-residue acetyltransferase): pdhC (SWFP_2641).
  L-Cysteate <=> 3-Sulfopyruvate. L-Cysteate + 2-Oxoglutarate <=> 3-Sulfopyruvate + L-Glutamate (R02433, EC 2.6.1.1). Catalysed by aspartate aminotransferase: aspC.
  D-Alanine <=> D-Alanyl-D-alanine. ATP + 2 D-Alanine <=> ADP + Orthophosphate + D-Alanyl-D-alanine (R01150, EC 6.3.2.4). Catalysed by D-alanine-D-alanine ligase: murC (SWFP_8381).
  3-Sulfinylpyruvate <=> 3-Sulfino-L-alanine. 3-Sulfino-L-alanine + 2-Oxoglutarate <=> 3-Sulfinylpyruvate + L-Glutamate (R02619, EC 2.6.1.1). Catalysed by aspartate aminotransferase: aspC.
  L-Cysteine + [Enzyme]-cysteine <=> [Enzyme]-S-sulfanylcysteine. [Enzyme]-cysteine + L-Cysteine <=> [Enzyme]-S-sulfanylcysteine + L-Alanine (R07460, EC 2.8.1.7). Catalysed by cysteine desulfurase: SWFP_2771, SWFP_7861.
  Mercaptopyruvate <=> L-Cysteine. L-Cysteine + 2-Oxoglutarate <=> Mercaptopyruvate + Glutamate (R00896, EC 2.6.1.1). Catalysed by aspartate aminotransferase: aspC.
  Phosphoenolpyruvate <=> Pyruvate. Nucleoside triphosphate + Pyruvate <=> NDP + Phosphoenolpyruvate (R02320, EC 2.7.1.40). Catalysed by pyruvate kinase: pykF.
  2-Oxoglutarate <=> Succinyl-CoA. 2-Oxoglutarate + CoA + NAD+ <=> Succinyl-CoA + CO2 + NADH + H+ (R08549, EC 1.2.1.105). Catalysed by 2-oxoglutarate dehydrogenase E1 component: sucA; dihydrolipoyl dehydrogenase: lpdA; 2-oxoglutarate dehydrogenase E2 component (dihydrolipoamide succinyltransferase): sucB, sucB_1.
  Itaconate <=> Itaconyl-CoA. ATP + Itaconate + CoA <=> ADP + Orthophosphate + Itaconyl-CoA (R02404, EC 6.2.1.5). Catalysed by succinyl-CoA synthetase alpha subunit: sucD; succinyl-CoA synthetase beta subunit: sucC.
  D-Fructose 6-phosphate <=> D-Fructose 1,6-bisphosphate. Diphosphate + D-Fructose 6-phosphate <=> Orthophosphate + D-Fructose 1,6-bisphosphate (R00764, EC 2.7.1.90). Catalysed by diphosphate-dependent phosphofructokinase: pfkA_2 (SWFP_2171).
  GDP <=> GTP. GTP + Pyruvate <=> GDP + Phosphoenolpyruvate (R00430, EC 2.7.1.40). Catalysed by pyruvate kinase: pykF.
  Xanthosine 5'-phosphate <=> Xanthosine. Xanthosine 5'-phosphate + H2O <=> Xanthosine + Orthophosphate (R02719, EC 3.1.3.5). Catalysed by 5'/3'-nucleotidase: surE.
  dGTP <=> dGMP. dGTP + H2O <=> dGMP + Diphosphate (R01855, EC 3.6.1.-). Catalysed by XTP/dITP diphosphohydrolase: SWFP_6541.
  Deoxyguanosine <=> dGMP. dGMP + H2O <=> Deoxyguanosine + Orthophosphate (R01968, EC 3.1.3.5). Catalysed by 5'/3'-nucleotidase: surE.
  Dihydrofolate <=> Folate. Dihydrofolate + NAD+ <=> Folate + NADH + H+ (R02235, EC 1.5.1.3). Catalysed by dihydrofolate reductase: folA.
  Folate <=> Tetrahydrofolate. Tetrahydrofolate + 2 NAD+ <=> Folate + 2 NADH + 2 H+ (R00937, EC 1.5.1.3). Catalysed by dihydrofolate reductase: folA.
  Folinic acid <=> 5,10-Methenyltetrahydrofolate. ATP + Folinic acid + H+ <=> ADP + Orthophosphate + 5,10-Methenyltetrahydrofolate (R02301, EC 6.3.3.2). Catalysed by 5-formyltetrahydrofolate cyclo-ligase: SWFP_7021.
  Tetrahydrofolate <=> 10-Formyltetrahydrofolate. L-Methionyl-tRNA + 10-Formyltetrahydrofolate <=> Tetrahydrofolate + N-Formylmethionyl-tRNA (R03940, EC 2.1.2.9). Catalysed by methionyl-tRNA formyltransferase: fmt (SWFP_5761).
  Folate <=> Tetrahydrofolate. Tetrahydrofolate + 2 NADP+ <=> Folate + 2 NADPH + 2 H+ (R00940, EC 1.5.1.3). Catalysed by dihydrofolate reductase: folA.
  Dihydrofolate <=> Folate. Dihydrofolate + NADP+ <=> Folate + NADPH + H+ (R02236, EC 1.5.1.3). Catalysed by dihydrofolate reductase: folA.
  AMP <=> Adenine. AMP + H2O <=> Adenine + D-Ribose 5-phosphate (R00182, EC 3.2.2.4). Catalysed by AMP nucleosidase: amn (SWFP_8251).
  Adenosine <=> Adenine. Adenosine + Orthophosphate <=> Adenine + alpha-D-Ribose 1-phosphate (R01561, EC 2.4.2.1). Catalysed by purine-nucleoside/S-methyl-5'-thioadenosine phosphorylase / adenosine deaminase: SWFP_0601.
  dATP <=> dADP. dATP + Pyruvate <=> dADP + Phosphoenolpyruvate (R01138, EC 2.7.1.40). Catalysed by pyruvate kinase: pykF.
  dADP <=> dAMP. ATP + dAMP <=> ADP + dADP (R01547, EC 2.7.4.3). Catalysed by adenylate kinase: adk.
  dAMP <=> Deoxyadenosine. dAMP + H2O <=> Deoxyadenosine + Orthophosphate (R02088, EC 3.1.3.5). Catalysed by 5'/3'-nucleotidase: surE.
  Dimethylallyl diphosphate <=> tRNA containing 6-isopentenyladenosine. Dimethylallyl diphosphate + tRNA adenine <=> Diphosphate + tRNA containing 6-isopentenyladenosine (R01122, EC 2.5.1.75). Catalysed by tRNA dimethylallyltransferase: miaA (SWFP_8421).
  3-Methyl-2-oxobutanoic acid <=> L-Valine. L-Valine + H2O + NAD+ <=> 3-Methyl-2-oxobutanoic acid + Ammonia + NADH + H+ (R01434, EC 1.4.1.9). Catalysed by leucine dehydrogenase: ldh (SWFP_8491).
  3-Methyl-2-oxobutanoic acid <=> [Dihydrolipoyllysine-residue (2-methylpropanoyl)transferase] S-(2-methylpropanoyl)dihydrolipoyllysine. 3-Methyl-2-oxobutanoic acid + Enzyme N6-(lipoyl)lysine <=> [Dihydrolipoyllysine-residue (2-methylpropanoyl)transferase] S-(2-methylpropanoyl)dihydrolipoyllysine + CO2 (R01701, EC 1.2.4.4). Catalysed by 2-oxoisovalerate dehydrogenase E1 component: SWFP_3661.
  2-Oxobutanoate <=> 2-(alpha-Hydroxypropyl)thiamine diphosphate. 2-Oxobutanoate + Thiamin diphosphate <=> 2-(alpha-Hydroxypropyl)thiamine diphosphate + CO2 (R10996, EC 1.2.4.4). Catalysed by 2-oxoisovalerate dehydrogenase E1 component: SWFP_3661.
  2-(alpha-Hydroxypropyl)thiamine diphosphate <=> Enzyme N6-(S-propyldihydrolipoyl)lysine. 2-(alpha-Hydroxypropyl)thiamine diphosphate + Enzyme N6-(lipoyl)lysine <=> Enzyme N6-(S-propyldihydrolipoyl)lysine + Thiamin diphosphate (R10997, EC 1.2.4.4). Catalysed by 2-oxoisovalerate dehydrogenase E1 component: SWFP_3661.
  (S)-3-Methyl-2-oxopentanoic acid <=> L-Isoleucine. L-Isoleucine + NAD+ + H2O <=> (S)-3-Methyl-2-oxopentanoic acid + Ammonia + NADH + H+ (R02196, EC 1.4.1.9). Catalysed by leucine dehydrogenase: ldh.
  (S)-3-Methyl-2-oxopentanoic acid <=> [Dihydrolipoyllysine-residue (2-methylpropanoyl)transferase] S-(2-methylbutanoyl)dihydrolipoyllysine. (S)-3-Methyl-2-oxopentanoic acid + Enzyme N6-(lipoyl)lysine <=> [Dihydrolipoyllysine-residue (2-methylpropanoyl)transferase] S-(2-methylbutanoyl)dihydrolipoyllysine + CO2 (R04225, EC 1.2.4.4). Catalysed by 2-oxoisovalerate dehydrogenase E1 component: SWFP_3661.
  D-Fructose 1-phosphate <=> Glycerone phosphate. D-Fructose 1-phosphate <=> Glycerone phosphate + D-Glyceraldehyde (R02568, EC 4.1.2.13). Catalysed by fructose-bisphosphate aldolase, class I: dhnA.
  CTP <=> CMP. CTP + H2O <=> CMP + Diphosphate (R00515, EC 3.6.1.-). Catalysed by nucleoside triphosphate pyrophosphatase: SWFP_3751.
  CMP <=> Cytidine. CMP + H2O <=> Cytidine + Orthophosphate (R00511, EC 3.1.3.5). Catalysed by 5'/3'-nucleotidase: surE.
  CDP <=> CMP. ATP + CMP <=> ADP + CDP (R00512, EC 2.7.4.25). Catalysed by CMP/dCMP kinase: cmk (SWFP_4871).
  dCTP <=> dUTP. dCTP + H2O <=> dUTP + Ammonia (R02325, EC 3.5.4.13). Catalysed by dCTP deaminase: dcd (SWFP_0421).
  dUDP <=> dUMP. ATP + dUMP <=> ADP + dUDP (R02098, EC 2.7.4.9). Catalysed by dTMP kinase: tdk.
  L-Serine <=> 5,10-Methylenetetrahydromethanopterin. L-Serine + 5,6,7,8-Tetrahydromethanopterin <=> 5,10-Methylenetetrahydromethanopterin + Glycine + H2O (R09099, EC 2.1.2.1). Catalysed by glycine hydroxymethyltransferase: glyA.
  Uroporphyrinogen I <=> Coproporphyrinogen I. Uroporphyrinogen I <=> Coproporphyrinogen I + 4 CO2 (R04972, EC 4.1.1.37). Catalysed by uroporphyrinogen decarboxylase: hemE.
  UMP <=> UTP. UTP + H2O <=> UMP + Diphosphate (R00662, EC 3.6.1.-). Catalysed by nucleoside triphosphate pyrophosphatase: SWFP_3751.
  UMP <=> Uridine. UMP + H2O <=> Uridine + Orthophosphate (R00963, EC 3.1.3.5). Catalysed by 5'/3'-nucleotidase: surE.
  Thiamin diphosphate <=> Thiamin triphosphate. Thiamin diphosphate + ADP <=> Thiamin triphosphate + AMP (R11319, EC 2.7.4.3). Catalysed by adenylate kinase: adk.
  2-Polyprenyl-6-methoxy-1,4-benzoquinone <=> 2-Polyprenyl-3-methyl-6-methoxy-1,4-benzoquinone. 2-Polyprenyl-6-methoxy-1,4-benzoquinone + S-Adenosyl-L-methionine <=> 2-Polyprenyl-3-methyl-6-methoxy-1,4-benzoquinone + S-Adenosyl-L-homocysteine (R08774). Catalysed by demethylmenaquinone methyltransferase / 2-methoxy-6-polyprenyl-1,4-benzoquinol methylase: ubiE.
  Links Ubiquinol and Ubiquinone. 2 Ubiquinol + Oxygen + 4 H+ <=> 2 Ubiquinone + 2 H2O + 4 H+ (R11325, EC 7.1.1.7). Catalysed by cytochrome bd ubiquinol oxidase subunit I: cydA (SWFP_0131); cytochrome bd ubiquinol oxidase subunit II: cydB (SWFP_0141).
  meso-2,6-Diaminoheptanedioate <=> UDP-N-acetylmuramoyl-L-alanyl-gamma-D-glutamyl-meso-2,6-diaminopimelate. ATP + UDP-N-acetylmuramoyl-L-alanyl-D-glutamate + meso-2,6-Diaminoheptanedioate <=> ADP + Orthophosphate + UDP-N-acetylmuramoyl-L-alanyl-gamma-D-glutamyl-meso-2,6-diaminopimelate (R02788, EC 6.3.2.13). Catalysed by UDP-N-acetylmuramoyl-L-alanyl-D-glutamate--2,6-diaminopimelate ligase: murE (SWFP_2881).
  UDP-N-acetylmuramoyl-L-alanyl-gamma-D-glutamyl-meso-2,6-diaminopimelate <=> UDP-N-acetylmuramoyl-L-alanyl-D-glutamyl-6-carboxy-L-lysyl-D-alanyl-D-alanine. ATP + UDP-N-acetylmuramoyl-L-alanyl-gamma-D-glutamyl-meso-2,6-diaminopimelate + D-Alanyl-D-alanine <=> ADP + Orthophosphate + UDP-N-acetylmuramoyl-L-alanyl-D-glutamyl-6-carboxy-L-lysyl-D-alanyl-D-alanine (R04617, EC 6.3.2.10). Catalysed by UDP-N-acetylmuramoyl-tripeptide--D-alanyl-D-alanine ligase: murF (SWFP_8321).
  UDP-N-acetylmuramoyl-L-alanyl-D-glutamyl-6-carboxy-L-lysyl-D-alanyl-D-alanine <=> Undecaprenyl-diphospho-N-acetylmuramoyl-L-alanyl-D-glutamyl-meso-2,6-diaminopimeloyl-D-alanyl-D-alanine. UDP-N-acetylmuramoyl-L-alanyl-D-glutamyl-6-carboxy-L-lysyl-D-alanyl-D-alanine + di-trans,poly-cis-Undecaprenyl phosphate <=> UMP + Undecaprenyl-diphospho-N-acetylmuramoyl-L-alanyl-D-glutamyl-meso-2,6-diaminopimeloyl-D-alanyl-D-alanine (R05630, EC 2.7.8.13). Catalysed by phospho-N-acetylmuramoyl-pentapeptide-transferase: mraY (SWFP_8331).
  Undecaprenyl-diphospho-N-acetylmuramoyl-L-alanyl-D-glutamyl-meso-2,6-diaminopimeloyl-D-alanyl-D-alanine <=> Undecaprenyl-diphospho-N-acetylmuramoyl-(N-acetylglucosamine)-L-alanyl-D-glutamyl-meso-2,6-diaminopimeloyl-D-alanyl-D-alanine. Undecaprenyl-diphospho-N-acetylmuramoyl-L-alanyl-D-glutamyl-meso-2,6-diaminopimeloyl-D-alanyl-D-alanine + UDP-N-acetyl-alpha-D-glucosamine <=> Undecaprenyl-diphospho-N-acetylmuramoyl-(N-acetylglucosamine)-L-alanyl-D-glutamyl-meso-2,6-diaminopimeloyl-D-alanyl-D-alanine + UDP (R05032, EC 2.4.1.227). Catalysed by UDP-N-acetylglucosamine--N-acetylmuramyl-(pentapeptide) pyrophosphoryl-undecaprenol N-acetylglucosamine transferase: murG (SWFP_8371).
  Nicotinate D-ribonucleotide <=> Nicotinate D-ribonucleoside. Nicotinate D-ribonucleotide + H2O <=> Nicotinate D-ribonucleoside + Orthophosphate (R03346, EC 3.1.3.5). Catalysed by 5'/3'-nucleotidase: surE.
  dGDP <=> dGTP. dGTP + Pyruvate <=> dGDP + Phosphoenolpyruvate (R01858, EC 2.7.1.40). Catalysed by pyruvate kinase: pykF.
  dGDP <=> dGMP. ATP + dGMP <=> ADP + dGDP (R02090, EC 2.7.4.8). Catalysed by guanylate kinase: gmk.
  dCDP <=> dCMP. ATP + dCMP <=> ADP + dCDP (R01665, EC 2.7.4.25). Catalysed by CMP/dCMP kinase: cmk.
  4-Methyl-2-oxopentanoate <=> L-Leucine. L-Leucine + H2O + NAD+ <=> 4-Methyl-2-oxopentanoate + Ammonia + NADH + H+ (R01088, EC 1.4.1.9). Catalysed by leucine dehydrogenase: ldh.
  Links Enzyme N6-(lipoyl)lysine + 4-Methyl-2-oxopentanoate and [Dihydrolipoyllysine-residue (2-methylpropanoyl)transferase] S-(3-methylbutanoyl)dihydrolipoyllysine. 4-Methyl-2-oxopentanoate + Enzyme N6-(lipoyl)lysine <=> [Dihydrolipoyllysine-residue (2-methylpropanoyl)transferase] S-(3-methylbutanoyl)dihydrolipoyllysine + CO2 (R01702, EC 1.2.4.4). Catalysed by 2-oxoisovalerate dehydrogenase E1 component: SWFP_3661.
  Indole <=> L-Tryptophan. L-Serine + Indole <=> L-Tryptophan + H2O (R00674, EC 4.2.1.20). Catalysed by tryptophan synthase alpha chain: trpA; tryptophan synthase beta chain: trpB.
  dTTP <=> dTMP. dTTP + H2O <=> dTMP + Diphosphate (R11323, EC 3.6.1.-). Catalysed by nucleoside triphosphate pyrophosphatase: SWFP_3751.
  Thymidine <=> dTMP. dTMP + H2O <=> Thymidine + Orthophosphate (R01569, EC 3.1.3.5). Catalysed by 5'/3'-nucleotidase: surE.
  Biotin <=> Biotinyl-5'-AMP. ATP + Biotin <=> Diphosphate + Biotinyl-5'-AMP (R01074, EC 6.3.4.15). Catalysed by BirA family transcriptional regulator, biotin operon repressor / biotin---[acetyl-CoA-carboxylase] ligase: birA (SWFP_7901).
  Biotinyl-5'-AMP <=> Holo-[carboxylase]. Biotinyl-5'-AMP + Apo-[carboxylase] <=> AMP + Holo-[carboxylase] (R05145, EC 6.3.4.15). Catalysed by BirA family transcriptional regulator, biotin operon repressor / biotin---[acetyl-CoA-carboxylase] ligase: birA.
  Maltose <=> D-Glucose. Amylose + n D-Glucose <=> n Maltose (R05196, EC 2.4.1.25). Catalysed by 4-alpha-glucanotransferase: malQ.
  Tetrahydrobiopterin <=> 7,8-Dihydrobiopterin. Tetrahydrobiopterin + NADP+ <=> 7,8-Dihydrobiopterin + NADPH + H+ (R11765, EC 1.5.1.3). Catalysed by dihydrofolate reductase: folA.
  Reduced FMN <=> Prenylated FMNH2. Dimethylallyl phosphate + Reduced FMN <=> Prenylated FMNH2 + Orthophosphate (R11225, EC 2.5.1.129). Catalysed by flavin prenyltransferase: SWFP_2321.
  D-Tagatose 6-phosphate <=> D-Tagatose 1,6-bisphosphate. D-Tagatose 6-phosphate + ATP <=> D-Tagatose 1,6-bisphosphate + ADP (R03236, EC 2.7.1.11). Catalysed by 6-phosphofructokinase 1: pfkA.
  D-Tagatose 6-phosphate <=> D-Tagatose 1,6-bisphosphate. CTP + D-Tagatose 6-phosphate <=> CDP + D-Tagatose 1,6-bisphosphate (R03237, EC 2.7.1.11). Catalysed by 6-phosphofructokinase 1: pfkA.
  D-Tagatose 6-phosphate <=> D-Tagatose 1,6-bisphosphate. UTP + D-Tagatose 6-phosphate <=> UDP + D-Tagatose 1,6-bisphosphate (R03238, EC 2.7.1.11). Catalysed by 6-phosphofructokinase 1: pfkA.
  D-Tagatose 6-phosphate <=> D-Tagatose 1,6-bisphosphate. ITP + D-Tagatose 6-phosphate <=> IDP + D-Tagatose 1,6-bisphosphate (R03239, EC 2.7.1.11). Catalysed by 6-phosphofructokinase 1: pfkA.
  3'-Phosphoadenylyl sulfate <=> Adenylyl sulfate. 3'-Phosphoadenylyl sulfate + H2O <=> Adenylyl sulfate + Orthophosphate (R00508, EC 3.1.3.7). Catalysed by 3'(2'), 5'-bisphosphate nucleotidase: cysQ (SWFP_8501).
  sn-Glycerol 3-phosphate <=> Glycerone phosphate. sn-Glycerol 3-phosphate + NAD+ <=> Glycerone phosphate + NADH + H+ (R00842, EC 1.1.1.94). Catalysed by glycerol-3-phosphate dehydrogenase (NAD(P)+): gpdA (SWFP_7791).
  sn-Glycerol 3-phosphate <=> Glycerone phosphate. sn-Glycerol 3-phosphate + NADP+ <=> Glycerone phosphate + NADPH + H+ (R00844, EC 1.1.1.94). Catalysed by glycerol-3-phosphate dehydrogenase (NAD(P)+): gpdA.
  CDP-diacylglycerol <=> Phosphatidylglycerophosphate. CDP-diacylglycerol + sn-Glycerol 3-phosphate <=> CMP + Phosphatidylglycerophosphate (R01801, EC 2.7.8.5). Catalysed by CDP-diacylglycerol---glycerol-3-phosphate 3-phosphatidyltransferase: pgsA (SWFP_5371), pgsA_1 (SWFP_8751).
  Cardiolipin <=> Phosphatidylglycerol. 2 Phosphatidylglycerol <=> Cardiolipin + Glycerol (R07390, EC 2.7.8.-). Catalysed by cardiolipin synthase A/B: SWFP_1671.
  D-Glucose 6-phosphate <=> D-Fructose 6-phosphate (R00771, EC 5.3.1.9). Catalysed by glucose-6-phosphate isomerase: pgi.
  Cys-Gly <=> Glycine + L-Cysteine. Cys-Gly + H2O <=> L-Cysteine + Glycine (R00899, EC 3.4.11.1). Catalysed by leucyl aminopeptidase: SWFP_0491.
  R-S-Cysteinylglycine <=> S-Substituted L-cysteine. R-S-Cysteinylglycine + H2O <=> S-Substituted L-cysteine + Glycine (R04951, EC 3.4.11.1). Catalysed by leucyl aminopeptidase: SWFP_0491.
  ITP <=> IMP. ITP + H2O <=> IMP + Diphosphate (R00720, EC 3.6.1.66). Catalysed by XTP/dITP diphosphohydrolase: SWFP_6541.
  ITP <=> IDP. ATP + IDP <=> ADP + ITP (R00722, EC 2.7.4.6). Catalysed by nucleoside-diphosphate kinase: ndk.
  Acyl-[acyl-carrier protein] <=> trans-2,3-Dehydroacyl-[acyl-carrier protein]. Acyl-[acyl-carrier protein] + NADP+ <=> trans-2,3-Dehydroacyl-[acyl-carrier protein] + NADPH + H+ (R01404, EC 1.3.1.10). Catalysed by enoyl-[acyl-carrier protein] reductase I: fabI.
  Deoxycytidine <=> dCMP. dCMP + H2O <=> Deoxycytidine + Orthophosphate (R01664, EC 3.1.3.5). Catalysed by 5'/3'-nucleotidase: surE.
  Nicotinamide-beta-riboside <=> Nicotinamide D-ribonucleotide. Nicotinamide D-ribonucleotide + H2O <=> Nicotinamide-beta-riboside + Orthophosphate (R02323, EC 3.1.3.5). Catalysed by 5'/3'-nucleotidase: surE.
  Deoxyuridine <=> dUMP. dUMP + H2O <=> Deoxyuridine + Orthophosphate (R02102, EC 3.1.3.5). Catalysed by 5'/3'-nucleotidase: surE.
  beta-D-Fructose 6-phosphate <=> alpha-D-Glucose 6-phosphate. alpha-D-Glucose 6-phosphate <=> beta-D-Fructose 6-phosphate (R02740, EC 5.3.1.9). Catalysed by glucose-6-phosphate isomerase: pgi.
  3-Oxoacyl-[acyl-carrier protein] <=> (3R)-3-Hydroxyacyl-[acyl-carrier protein]. (3R)-3-Hydroxyacyl-[acyl-carrier protein] + NADP+ <=> 3-Oxoacyl-[acyl-carrier protein] + NADPH + H+ (R02767, EC 1.1.1.100). Catalysed by 3-oxoacyl-[acyl-carrier protein] reductase: fabG.
  (3R)-3-Hydroxyacyl-[acyl-carrier protein] <=> trans-2,3-Dehydroacyl-[acyl-carrier protein]. (3R)-3-Hydroxyacyl-[acyl-carrier protein] <=> trans-2,3-Dehydroacyl-[acyl-carrier protein] + H2O (R10208, EC 4.2.1.59). Catalysed by 3-hydroxyacyl-[acyl-carrier-protein] dehydratase: fabZ.
  UDP-N-acetylmuramoyl-L-alanine <=> UDP-N-acetylmuramoyl-L-alanyl-D-glutamate. ATP + UDP-N-acetylmuramoyl-L-alanine + D-Glutamate <=> ADP + Orthophosphate + UDP-N-acetylmuramoyl-L-alanyl-D-glutamate (R02783, EC 6.3.2.9). Catalysed by UDP-N-acetylmuramoylalanine--D-glutamate ligase: murD (SWFP_8341).
  UDP-N-acetylmuramoyl-L-alanyl-gamma-D-glutamyl-L-lysine <=> UDPMurNAc(oyl-L-Ala-D-gamma-Glu-L-Lys-D-Ala-D-Ala). ATP + UDP-N-acetylmuramoyl-L-alanyl-gamma-D-glutamyl-L-lysine + D-Alanyl-D-alanine <=> ADP + Orthophosphate + UDPMurNAc(oyl-L-Ala-D-gamma-Glu-L-Lys-D-Ala-D-Ala) (R04573, EC 6.3.2.10). Catalysed by UDP-N-acetylmuramoyl-tripeptide--D-alanyl-D-alanine ligase: murF.
  UDPMurNAc(oyl-L-Ala-D-gamma-Glu-L-Lys-D-Ala-D-Ala) <=> MurAc(oyl-L-Ala-D-gamma-Glu-L-Lys-D-Ala-D-Ala)-diphospho-undecaprenol. UDPMurNAc(oyl-L-Ala-D-gamma-Glu-L-Lys-D-Ala-D-Ala) + di-trans,poly-cis-Undecaprenyl phosphate <=> UMP + MurAc(oyl-L-Ala-D-gamma-Glu-L-Lys-D-Ala-D-Ala)-diphospho-undecaprenol (R05629, EC 2.7.8.13). Catalysed by phospho-N-acetylmuramoyl-pentapeptide-transferase: mraY.
  MurAc(oyl-L-Ala-D-gamma-Glu-L-Lys-D-Ala-D-Ala)-diphospho-undecaprenol <=> Undecaprenyl-diphospho-N-acetylmuramoyl-(N-acetylglucosamine)-L-alanyl-gamma-D-glutamyl-L-lysyl-D-alanyl-D-alanine. MurAc(oyl-L-Ala-D-gamma-Glu-L-Lys-D-Ala-D-Ala)-diphospho-undecaprenol + UDP-N-acetyl-alpha-D-glucosamine <=> Undecaprenyl-diphospho-N-acetylmuramoyl-(N-acetylglucosamine)-L-alanyl-gamma-D-glutamyl-L-lysyl-D-alanyl-D-alanine + UDP (R05662, EC 2.4.1.227). Catalysed by UDP-N-acetylglucosamine--N-acetylmuramyl-(pentapeptide) pyrophosphoryl-undecaprenol N-acetylglucosamine transferase: murG.
  XTP <=> Xanthosine 5'-phosphate. XTP + H2O <=> Xanthosine 5'-phosphate + Diphosphate (R02720, EC 3.6.1.66). Catalysed by XTP/dITP diphosphohydrolase: SWFP_6541.
  UDP-N-acetylmuramoyl-L-alanine <=> UDP-N-acetylmuramate. ATP + UDP-N-acetylmuramate + L-Alanine <=> ADP + Orthophosphate + UDP-N-acetylmuramoyl-L-alanine (R03193, EC 6.3.2.8). Catalysed by UDP-N-acetylmuramate--alanine ligase: murC.
  3'-AMP <=> Adenosine. 3'-AMP + H2O <=> Adenosine + Orthophosphate (R01562, EC 3.1.3.6). Catalysed by 5'/3'-nucleotidase: surE.
  3'-UMP <=> Uridine. 3'-UMP + H2O <=> Uridine + Orthophosphate (R01877, EC 3.1.3.6). Catalysed by 5'/3'-nucleotidase: surE.
  L-Selenocysteine <=> L-Alanine + Hydrogen selenide. L-Selenocysteine + Reduced acceptor <=> Hydrogen selenide + L-Alanine + Acceptor (R03599, EC 4.4.1.16). Catalysed by cysteine desulfurase / selenocysteine lyase: sufS (SWFP_7501).
  Glutaminyl-tRNA <=> L-Glutamyl-tRNA(Gln). Glutaminyl-tRNA + L-Glutamate + Orthophosphate + ADP <=> L-Glutamyl-tRNA(Gln) + L-Glutamine + ATP + H2O (R03905, EC 6.3.5.7). Catalysed by aspartyl-tRNA(Asn)/glutamyl-tRNA(Gln) amidotransferase subunit A: gatA (SWFP_0031); aspartyl-tRNA(Asn)/glutamyl-tRNA(Gln) amidotransferase subunit B: gatB (SWFP_0041); aspartyl-tRNA(Asn)/glutamyl-tRNA(Gln) amidotransferase subunit C: gatC (SWFP_0021).
  3'-CMP <=> Cytidine. 3'-CMP + H2O <=> Cytidine + Orthophosphate (R02370, EC 3.1.3.6). Catalysed by 5'/3'-nucleotidase: surE.
  L-Selenomethionine <=> Selenomethionyl-tRNA(Met). ATP + L-Selenomethionine + tRNA(Met) <=> AMP + Diphosphate + Selenomethionyl-tRNA(Met) (R04773, EC 6.1.1.10). Catalysed by methionyl-tRNA synthetase: metG (SWFP_0331).
  Guanosine 3'-phosphate <=> Guanosine. Guanosine 3'-phosphate + H2O <=> Guanosine + Orthophosphate (R02148, EC 3.1.3.6). Catalysed by 5'/3'-nucleotidase: surE.
  (R)-Lipoate <=> Lipoyl-AMP. ATP + (R)-Lipoate <=> Diphosphate + Lipoyl-AMP (R07770, EC 6.3.1.20). Catalysed by lipoate---protein ligase: lplA, lplA_1.
  (R)-Lipoate <=> Enzyme N6-(lipoyl)lysine. ATP + (R)-Lipoate + [Lipoyl-carrier protein]-L-lysine <=> Protein N6-(lipoyl)lysine + AMP + Diphosphate (R11143, EC 6.3.1.20). Catalysed by lipoate---protein ligase: lplA, lplA_1.
  H. pylori KDO2-lipid IVA <=> Stearoyl-KDO2-lipid IVA. Octadecanoyl-[acyl-carrier protein] + H. pylori KDO2-lipid IVA <=> Stearoyl-KDO2-lipid IVA + Acyl-carrier protein (R12193, EC 2.3.1.-). Catalysed by Kdo2-lipid IVA lauroyltransferase/acyltransferase: htrB.
  Acyl-[acyl-carrier protein] <=> Acyl phosphate. Acyl-[acyl-carrier protein] + Orthophosphate <=> Acyl phosphate + Acyl-carrier protein (R12240, EC 2.3.1.274). Catalysed by phosphate acyltransferase: plsX (SWFP_8921).
  (R)-Lipoate <=> Lipoylprotein. ATP + (R)-Lipoate + Glycine cleavage system H <=> Lipoylprotein + AMP + Diphosphate (R12433, EC 6.3.1.20). Catalysed by lipoate---protein ligase: lplA, lplA_1.
  Dihydrolipoate <=> Dihydrolipoyl-AMP. ATP + Dihydrolipoate <=> Dihydrolipoyl-AMP + Diphosphate (R12434). Catalysed by lipoate---protein ligase: lplA, lplA_1.
  Acyl-[acyl-carrier protein] + Malonyl-[acyl-carrier protein] <=> 3-Oxoacyl-[acyl-carrier protein] + CO2 + Acyl-carrier protein (R02768, EC 2.3.1.179). Catalysed by 3-oxoacyl-[acyl-carrier-protein] synthase II: fabF.

Other genes on the map:
  atpA (SWFP_3271): V-type ATP synthase alpha chain [K02117; EC 7.1.2.2, 7.2.2.1]
  atpB (SWFP_3261): V-type sodium ATP synthase subunit B [K02118]
  atpD (SWFP_3251): V-type ATP synthase subunit D [K02120]
  atpE (SWFP_3291): V-type ATP synthase subunit E [K02121]
  atpI (SWFP_3241): V-type sodium ATP synthase subunit I [K02123]
  atpK (SWFP_3231): V-type sodium ATP synthase subunit C [K02124]
  pbp (SWFP_2891): penicillin-binding protein [K03587; EC 3.4.16.4]
  dacC (SWFP_5981): D-alanyl-D-alanine carboxypeptidase [K07258; EC 3.4.16.4]

Modules complete in this genome:
  Shikimate pathway, phosphoenolpyruvate + erythrose-4P => chorismate (M00022)
  Pyrimidine ribonucleotide biosynthesis, UMP => UDP/UTP,CDP/CTP (M00052)
  Deoxyribonucleotide biosynthesis, ADP/GDP/CDP/UDP => dATP/dGTP/dCTP/dUTP (M00053)
  Glycolysis, core module involving three-carbon compounds (M00002)
  Pentose phosphate pathway (Pentose phosphate cycle) (M00004)
  Pentose phosphate pathway, oxidative phase, glucose-6P => ribulose-5P (M00006)
  Pentose phosphate pathway, non-oxidative phase, fructose-6P => ribose-5P (M00007)
  Heme biosynthesis, plants and bacteria, glutamate => heme (M00121)
  Fatty acid biosynthesis, initiation (M00082)
  Fatty acid biosynthesis, elongation (M00083)
  Pyruvate oxidation, pyruvate => acetyl-CoA (M00307)
  Phosphatidylethanolamine (PE) biosynthesis, PA => PS => PE (M00093)
  Tetrahydrofolate biosynthesis, mediated by ribA and trpF, GTP => THF (M00840)
  Glycogen biosynthesis, glucose-1P => glycogen/starch (M00854)
  UDP-GlcNAc biosynthesis, prokaryotes, Fru-6P => UDP-GlcNAc (M00909)
  UDP-MurNAc biosynthesis, Fru-6P => UDP-MurNAc (M00995)

Related pathways:
  Glycolysis / Gluconeogenesis; Citrate cycle (TCA cycle); Pentose phosphate pathway; Fructose and mannose metabolism; Fatty acid biosynthesis; Mycolic acid biosynthesis; Ubiquinone and other terpenoid-quinone biosynthesis; Oxidative phosphorylation; Purine metabolism; Pyrimidine metabolism; Alanine, aspartate and glutamate metabolism; Glycine, serine and threonine metabolism; Monobactam biosynthesis; Cysteine and methionine metabolism; Valine, leucine and isoleucine degradation; Valine, leucine and isoleucine biosynthesis; Lysine biosynthesis; Lysine degradation; Arginine and proline metabolism; Phenylalanine, tyrosine and tryptophan biosynthesis; Selenocompound metabolism; D-Amino acid metabolism; Glutathione metabolism; Starch and sucrose metabolism; Amino sugar and nucleotide sugar metabolism; Lipopolysaccharide biosynthesis; O-Antigen nucleotide sugar biosynthesis; Peptidoglycan biosynthesis; Glycerolipid metabolism; Glycerophospholipid metabolism; Pyruvate metabolism; Glyoxylate and dicarboxylate metabolism; Propanoate metabolism; One carbon pool by folate; Methane metabolism; Carbon fixation by Calvin cycle; Other carbon fixation pathways; Thiamine metabolism; Riboflavin metabolism; Nicotinate and nicotinamide metabolism; Pantothenate and CoA biosynthesis; Biotin metabolism; Lipoic acid metabolism; Folate biosynthesis; Porphyrin metabolism; Terpenoid backbone biosynthesis; Sulfur metabolism
